Cardiolipin Biosynthesis CL(11:0/11:0/11:0/14:0) (SMP0606033)

Organism: Rattus norvegicus
Category: Metabolite Pathway / Metabolic
Propagated by homology from SMP0182421

Description:
Cardiolipin (CL) is an important component of the inner mitochondrial membrane where it constitutes about 20% of the total lipid composition. It is essential for the optimal function of numerous enzymes that are involved in mitochondrial energy metabolism (Wikipedia). Cardiolipin biosynthesis occurs mainly in the mitochondria, but there also exists an alternative synthesis route for CDP-diacylglycerol that takes place in the endoplasmic reticulum. This second route may supplement this pathway. All membrane-localized enzymes are coloured dark green in the image. First, dihydroxyacetone phosphate (or glycerone phosphate) from glycolysis is used by the cytosolic enzyme glycerol-3-phosphate dehydrogenase [NAD(+)] to synthesize sn-glycerol 3-phosphate. Second, the mitochondrial outer membrane enzyme glycerol-3-phosphate acyltransferase esterifies an acyl-group to the sn-1 position of sn-glycerol 3-phosphate to form 1-acyl-sn-glycerol 3-phosphate (lysophosphatidic acid or LPA). Third, the enzyme 1-acyl-sn-glycerol-3-phosphate acyltransferase converts LPA into phosphatidic acid (PA or 1,2-diacyl-sn-glycerol 3-phosphate) by esterifying an acyl-group to the sn-2 position of the glycerol backbone. PA is then transferred to the inner mitochondrial membrane to continue cardiolipin synthesis. Fourth, magnesium-dependent phosphatidate cytidylyltransferase catalyzes the conversion of PA into CDP-diacylglycerol. Fifth, CDP-diacylglycerol--glycerol-3-phosphate 3-phosphatidyltransferase synthesizes phosphatidylglycerophosphate (PGP). Sixth, phosphatidylglycerophosphatase and protein-tyrosine phosphatase dephosphorylates PGP to form phosphatidylglycerol (PG). Last, cardiolipin synthase catalyzes the synthesis of cardiolipin by transferring a phosphatidyl group from a second CDP-diacylglycerol to PG. It requires a divalent metal cation cofactor.

References:
PMID 15057822, PMID 22673903, PMID 15489334, PMID 15632090